Escherichia_50 (cgj-tang/MAMBO_MCMC_run), a genome-scale metabolic model of an organism or community that the file does not name: subsystems with one or two reactions
The model file names no subsystems; reactions are grouped by the subsystem or pathway that their identifiers have in BiGG, VMH, KEGG or MetaCyc, so a group may be only a fragment of its pathway.

L-carnitine degradation I
- Carnitinyl-CoA ⇌ H2O + crotonobetainyl-CoA in the cytosol_0. Carnityl-CoA dehydratse (EC 4.2.1.-, 4.2.1.149), encoded by kb|g.3211.peg.1964.
- Carnitine [extracellular_0] + gamma-butyrobetaine [cytosol_0] ⇌ Carnitine [cytosol_0] + gamma-butyrobetaine [extracellular_0]. Carnitine/butyrobetaine antiporter, encoded by kb|g.3211.peg.1549.

Naphthalene degradation
- Succinyl-CoA + Naphthyl-2-methyl-succinic acid ⇌ Succinate + Naphthyl-2-methyl-succinyl-CoA in the cytosol_0. rxn04713 (EC 2.8.3.-), encoded by (kb|g.3211.peg.1740) and ((kb|g.3211.peg.1890) or (kb|g.3211.peg.2176)).

Lipoic acid metabolism
- ATP + H+ + Lipoate ⇌ PPi + Lipoyl-AMP in the cytosol_0. ATP:lipoate adenylyltransferase (EC 2.7.7.63), encoded by (kb|g.3211.peg.1030) or (kb|g.3211.peg.1393).

spermine and spermidine degradation I
- Acetyl-CoA + Spermidine → CoA + H+ + N1-Acetylspermidine in the cytosol_0. Spermidine acetyltransferase (EC 2.3.1.57), encoded by kb|g.3211.peg.4718.

arsenic detoxification (mammals)
- Arsenite [cytosol_0] ⇌ Arsenite [extracellular_0]. arsenite transporter via uniport, encoded by kb|g.3211.peg.3785.

pentose phosphate pathway (oxidative branch) I
- NADP + D-glucose-6-phosphate ⇌ NADPH + H+ + 6-phospho-D-glucono-1-5-lactone in the cytosol_0. D-Glucose-6-phosphate:NADP+ 1-oxoreductase (EC 1.1.1.363, 1.1.1.49), encoded by kb|g.3211.peg.1295.

S-adenosyl-L-methionine cycle I
- S-Ribosylhomocysteine → Homocysteine + 4-5-dihydroxy-2-3-pentanedione in the cytosol_0. S-(5-deoxy-D-ribos-5-yl)-L-homocysteine homocysteine-lyase (EC 4.4.1.21), encoded by kb|g.3211.peg.2696.

superoxide radicals degradation
- 2 O2- → O2 + H2O2 in the cytosol_0. Superoxide:superoxide oxidoreductase (EC 1.15.1.1), encoded by (kb|g.3211.peg.1738) or (kb|g.3211.peg.2242) or (kb|g.3211.peg.2738).

trehalose biosynthesis I
- UDP-glucose + D-glucose-6-phosphate ⇌ UDP + Trehalose 6-phosphate in the cytosol_0. UDPglucose:D-glucose-6-phosphate 1-alpha-D-glucosyltransferase (EC 2.4.1.15), encoded by kb|g.3211.peg.4254.

Aminobenzoate degradation
- H2O + 4-Nitrophenyl phosphate → Phosphate + H+ + PNP in the cytosol_0. 4-Nitrophenyl phosphate phosphohydrolase (EC 3.1.3.1, 3.1.3.2, 3.1.3.41), encoded by kb|g.3211.peg.1790.

Selenocompound metabolism
- H2O + ATP + Selenide ⇌ Phosphate + AMP + 2 H+ + Selenophosphate in the cytosol_0. ATP:selenide, water phosphotransferase (EC 2.7.9.3), encoded by kb|g.3211.peg.5102.

Biosynthesis of siderophore group nonribosomal peptides
- H2O + Isochorismate → Pyruvate + 2,3-Dihydroxy-2,3-dihydrobenzoate in the cytosol_0. Isochorismate pyruvate-hydrolase (EC 3.3.2.1), encoded by kb|g.3211.peg.3075.
- NAD + 2,3-Dihydroxy-2,3-dihydrobenzoate → NADH + H+ + 2,3-Dihydroxybenzoate in the cytosol_0. 2,3-dihydro-2,3-dihydroxybenzoate:NAD+ oxidoreductase (EC 1.3.1.28), encoded by kb|g.3211.peg.3859.

D-Alanine metabolism
- L-Alanine ⇌ D-Alanine in the cytosol_0. L-Alanine racemase (EC 5.1.1.1), encoded by (kb|g.3211.peg.2366) or (kb|g.3211.peg.4503).
- ATP + 2 D-Alanine → ADP + Phosphate + H+ + Ala-Ala in the cytosol_0. D-AlanineD-Alanine ligase (ADP-forming) (EC 6.3.2.4), encoded by (kb|g.3211.peg.1499) or (kb|g.3211.peg.3629).

Tyrosine metabolism
- H2O + O2 + Tyramine → NH3 + H2O2 + 4-Hydroxyphenylacetaldehyde in the cytosol_0. Tyramine:oxygen oxidoreductase(deaminating)(flavin-containing) (EC 1.4.3.21, 1.4.3.4, 1.4.3.6), encoded by kb|g.3211.peg.4917.

Inositol phosphate metabolism
- H2O + Inositol 4-phosphate → Phosphate + H+ + L-Inositol in the cytosol_0. myo-Inositol 4-phosphate phosphahydrolase (EC 3.1.3.25), encoded by kb|g.3211.peg.247.
- H2O + Inositol 1-phosphate → Phosphate + H+ + L-Inositol in the cytosol_0. myo-Inositol 1-phosphate phosphahydrolase (EC 3.1.3.25), encoded by kb|g.3211.peg.247.

beta-Alanine metabolism
- L-Aspartate + H+ → CO2 + beta-Alanine in the cytosol_0. L-Aspartate 1-carboxy-lyase (EC 4.1.1.11, 4.1.1.15), encoded by kb|g.3211.peg.3303.
- ATP + beta-Alanine + Pantoate → PPi + AMP + PAN in the cytosol_0. Pantoate beta alanine ligase AMP forming (EC 6.3.2.1), encoded by kb|g.3211.peg.3023.

TCA cycle VII (acetate-producers)
- L-Malate + Ubiquinone-8 → Oxaloacetate + Ubiquinol-8 in the cytosol_0. Malate dehydrogenase (ubiquinone 8 as acceptor) (EC 1.1.5.4, 1.1.99.16), encoded by kb|g.3211.peg.1589.

glycerol degradation I
- Glycerol [cytosol_0] ⇌ Glycerol [extracellular_0]. glycerol transport in/out via diffusion reversible, encoded by kb|g.3211.peg.1269.

superpathway of (Kdo)2-lipid A biosynthesis
- D-Arabinose5-phosphate ⇌ D-Ribulose5-phosphate in the cytosol_0. D-Arabinose-5-phosphate ketol-isomerase (EC 5.3.1.13), encoded by kb|g.3211.peg.1959.

superpathway of phospholipid biosynthesis I (bacteria)
- Glycerol-3-phosphate + strcoa → CoA + 1-octadecanoyl-sn-glycerol 3-phosphate in the cytosol_0. stearoyl-glycerol-3-phosphate O-acyltransferase (EC 2.3.1.15), encoded by (kb|g.3211.peg.224) and (kb|g.3211.peg.4432).

Carbon fixation in photosynthetic organisms
- D-fructose-6-phosphate + Glyceraldehyde3-phosphate ⇌ D-Xylulose5-phosphate + D-Erythrose4-phosphate in the cytosol_0. D-Fructose 6-phosphate:D-glyceraldehyde-3-phosphate glycolaldehyde (EC 2.2.1.1), encoded by (kb|g.3211.peg.1284) or (kb|g.3211.peg.2566).
- Sedoheptulose 1,7-bisphosphate ⇌ Glycerone-phosphate + D-Erythrose4-phosphate in the cytosol_0. Sedoheptulose 1,7-bisphosphate D-glyceraldehyde-3-phosphate-lyase (EC 4.1.2.-, 4.1.2.13), encoded by (kb|g.3211.peg.2031) or (kb|g.3211.peg.2660).

glycerol degradation V
- Phosphoenolpyruvate + Glycerone ⇌ Pyruvate + Glycerone-phosphate in the cytosol_0. Phosphoenolpyruvate:glycerone phosphotransferase (EC 2.7.1.121), encoded by (kb|g.3211.peg.4478) or (kb|g.3211.peg.4478) or (kb|g.3211.peg.4601) or (kb|g.3211.peg.4478) or (kb|g.3211.peg.4569) or (kb|g.3211.peg.4478).

ATP biosynthesis
- ADP [cytosol_0] + Phosphate [cytosol_0] + 4 H+ [extracellular_0] ⇌ H2O [cytosol_0] + ATP [cytosol_0] + 3 H+ [cytosol_0]. ATP synthase (four protons for one ATP) (EC 3.6.3.14, 7.1.2.2), encoded by (kb|g.3211.peg.4325) and (kb|g.3211.peg.4508) and (kb|g.3211.peg.4451) and (kb|g.3211.peg.4882) and (kb|g.3211.peg.4092) and (kb|g.3211.peg.4491) and (kb|g.3211.peg.4654) and (kb|g.3211.peg.4810) and (kb|g.3211.peg.4084).

sedoheptulose bisphosphate bypass
- ATP + Sedoheptulose7-phosphate ⇌ ADP + Sedoheptulose 1,7-bisphosphate in the cytosol_0. ATP:Sedoheptulose 7-phosphate 1-phosphotransferase (EC 2.7.1.11), encoded by kb|g.3211.peg.1068.

superpathway of methylglyoxal degradation
- D-Lactate + Ubiquinone-8 → Pyruvate + Ubiquinol-8 in the cytosol_0. D-lactate dehydrogenase (EC 1.1.-.-, 1.1.2.4, 1.1.5.-), encoded by (kb|g.3211.peg.4788) or (kb|g.3211.peg.4193).

long-chain fatty acid activation
- ATP + CoA + H+ + ocdca → PPi + AMP + strcoa in the cytosol_0. fatty-acid--CoA ligase (octadecanoate) (EC 6.2.1.3), encoded by (kb|g.3211.peg.4505) or (kb|g.3211.peg.2016) or (kb|g.3211.peg.4632) or (kb|g.3211.peg.3989).
- ATP + CoA + H+ + Myristic acid → PPi + AMP + Myristoyl-CoA in the cytosol_0. fatty-acid--CoA ligase (tetradecanoate) (EC 6.2.1.3), encoded by (kb|g.3211.peg.4505) or (kb|g.3211.peg.2016) or (kb|g.3211.peg.4632) or (kb|g.3211.peg.3989).

Butirosin and neomycin biosynthesis
- NADPH + FMN + H+ → NADP + FMNH2 in the cytosol_0. FMNH2:NADP+ oxidoreductase (EC 1.5.1.-, 1.5.1.29, 1.5.1.38), encoded by (kb|g.3211.peg.118) or (kb|g.3211.peg.2907).
- NADH + FMN + H+ → NAD + FMNH2 in the cytosol_0. FMNH2:NAD+ oxidoreductase (EC 1.5.1.-, 1.5.1.29, 1.5.1.39), encoded by kb|g.3211.peg.118.

aerobic respiration I (cytochrome c)
- NADH + H+ + Ubiquinone-8 → NAD + Ubiquinol-8 in the cytosol_0. NADH dehydrogenase (ubiquinone-8 ) (EC 1.6.5.2, 1.6.5.3, 1.6.5.9), encoded by (kb|g.3211.peg.4001) or (kb|g.3211.peg.4347).
- Succinate + Ubiquinone-8 ⇌ Fumarate + Ubiquinol-8 in the cytosol_0. succinate dehydrogenase (irreversible) (EC 1.3.5.1, 1.3.99.1), encoded by (((kb|g.3211.peg.2807) or (kb|g.3211.peg.2519)) and ((kb|g.3211.peg.2253) or (kb|g.3211.peg.2232))) or ((kb|g.3211.peg.2905) and (kb|g.3211.peg.2121) and unknown gene and (kb|g.3211.peg.2887) and (kb|g.3211.peg.2427) and unknown gene) or ((kb|g.3211.peg.2253) or (kb|g.3211.peg.2232)).

glycerol-3-phosphate to cytochrome bo oxidase electron transfer
- Glycerol-3-phosphate + Ubiquinone-8 → Glycerone-phosphate + Ubiquinol-8 in the cytosol_0. glycerol-3-phosphate dehydrogenase (ubiquinone-8) (EC 1.1.5.3, 1.1.99.5), encoded by ((kb|g.3211.peg.2260) and ((kb|g.3211.peg.2605) or (kb|g.3211.peg.2302))) or (kb|g.3211.peg.862).
- Glycerol-3-phosphate + 2-Demethylmenaquinone 8 → Glycerone-phosphate + 2-Demethylmenaquinol 8 in the cytosol_0. glycerol-3-phosphate dehydrogenase (demethylmenaquinone-8) (EC 1.1.5.3, 1.1.99.5), encoded by ((kb|g.3211.peg.2260) and ((kb|g.3211.peg.2605) or (kb|g.3211.peg.2302))) or (kb|g.3211.peg.862).

Synthesis and degradation of ketone bodies
- NAD + (R)-3-Hydroxybutanoate ⇌ NADH + H+ + Acetoacetate in the cytosol_0. 3 Hydroxybutanoate NAD oxidoreductase (EC 1.1.1.30), encoded by kb|g.3211.peg.2558.

Cyanoamino acid metabolism
- L-Glutamate + L-3-Cyanoalanine ⇌ H2O + gamma-Glutamyl-beta-cyanoalanine in the cytosol_0. (5-Glutamyl)-peptide:amino-acid 5-glutamyltransferase (EC 2.3.2.2), encoded by kb|g.3211.peg.528.

Tryptophan metabolism
- H2O + L-Tryptophan → NH3 + Pyruvate + indol in the cytosol_0. L-Tryotophan indole-lyase (deaminating) (EC 4.1.99.1), encoded by kb|g.3211.peg.3752.

pyruvate to cytochrome bo oxidase electron transfer
- H2O + Pyruvate + Ubiquinone-8 → CO2 + Acetate + Ubiquinol-8 in the cytosol_0. pyruvate oxidase (EC 1.2.2.2, 1.2.5.1), encoded by kb|g.3211.peg.2832.

superpathway of purine nucleotides de novo biosynthesis II
- ATP + Formate + GAR → ADP + Phosphate + H+ + N-Formyl-GAR in the cytosol_0. glycinamide ribonucleotide transformylase (EC 2.1.2.-), encoded by kb|g.3211.peg.1314.

L-lysine biosynthesis I
- Pyruvate + L-Aspartate4-semialdehyde → 2 H2O + H+ + Dihydrodipicolinate in the cytosol_0. L-Aspartate-4-semialdehyde hydro-lyase (adding pyruvate and (EC 4.2.1.52), encoded by kb|g.3211.peg.1436.

superpathway of histidine, purine, and pyrimidine biosynthesis
- S-Dihydroorotate + Ubiquinone-8 → Orotate + Ubiquinol-8 in the cytosol_0. dihydoorotic acid dehydrogenase (quinone8) (EC 1.3.3.1, 1.3.5.2), encoded by kb|g.3211.peg.984.

Lipid A-core biosynthesis (E. coli K-12)
- kdo2-lipid a + ADP-L-glycero-D-manno-heptose ⇌ ADP + heptosyl-kdo2-lipidA in the cytosol_0. heptosyltransferase I (LPS core synthesis) (EC 2.4.-.-), encoded by kb|g.3211.peg.3552.
- ADP-L-glycero-D-manno-heptose + heptosyl-kdo2-lipidA ⇌ ADP + heptosyl-heptosyl-kdo2-lipidA in the cytosol_0. heptosyltransferase II (LPS core synthesis) (EC 2.-.-.-), encoded by kb|g.3211.peg.3320.

glucose and glucose-1-phosphate degradation
- H2O + Glucose-1-phosphate → Phosphate + D-Glucose + H+ in the cytosol_0. D-Glucose-1-phosphate phosphohydrolase (EC 3.1.3.10), encoded by kb|g.3211.peg.4591.

enterobacterial common antigen biosynthesis
- UDP-N-acetylglucosamine + Undecaprenylphosphate ⇌ UMP + Undecaprenyl diphospho N-acetyl-glucosamine in the cytosol_0. UDP-N-acetylglucosamine:undecaprenylphosphate N-acetylglucosamine -1-phosphate transferase (EC 2.7.8.33), encoded by kb|g.3211.peg.3677.

choline-O-sulfate degradation
- H2O + Choline sulfate → Sulfate + H+ + Choline in the cytosol_0. Choline sulfate sulfohydrolase (EC 3.1.6.6), encoded by kb|g.3211.peg.3782.

Carbon fixation pathways in prokaryotes
- Fumarate + FADH2 → FAD + Succinate in the cytosol_0. Succinate:(acceptor) oxidoreductase (EC 1.3.99.1), encoded by (kb|g.3211.peg.2887) or (((kb|g.3211.peg.2807) or (kb|g.3211.peg.2519)) and unknown gene and ((kb|g.3211.peg.2253) or (kb|g.3211.peg.2232))) or (kb|g.3211.peg.2905) or (kb|g.3211.peg.2121) or (kb|g.3211.peg.2427).

(aminomethyl)phosphonate degradation
- H2O + PPi → 2 Phosphate + 2 H+ in the cytosol_0. Pyrophosphate phosphohydrolase (EC 3.6.1.1), encoded by kb|g.3211.peg.3020.

aminopropanol phosphate biosynthesis II
- H+ + L-2-Amino-acetoacetate → CO2 + Aminoacetone in the cytosol_0. L-2-amino-3-oxobutanoate decarboxylation (spontaneous), encoded by unknown gene.

Tropane, piperidine and pyridine alkaloid biosynthesis
- 2-Aminoadipate 6-semialdehyde → H2O + H+ + delta1-Piperideine-6-L-carboxylate in the cytosol_0. 2-Aminoadipate 6-semialdehyde (EC 1.4.1.18), encoded by unknown gene.

L-leucine degradation I
- NAD + CoA + 4MOP → NADH + CO2 + Isovaleryl-CoA in the cytosol_0. 4-Methyl-2-oxopentanoate:NAD+ oxidoreductase (EC 1.2.1.25), encoded by unknown gene.